One subsystem of Path2Models BMID000000142451, a genome-scale metabolic model of Streptomyces albus J1074: 1 reaction and 2 genes.
The model assigns no subsystems; reactions are grouped by the KEGG pathway of their KEGG reaction, so a group may be only a fragment of its pathway. Arrows are two-way because the pipeline did not curate directions.

reaction | equation | compartment | EC | gene rule | PMID
beta-D-Glucosyl-2-coumarinate glucohydrolase | H2O + cis-beta-D-glucosyl-2-hydroxycinnamate ⇌ cis-2-coumarate + D-glucopyranose | intracellular | 3.2.1.21 | XNR_0159 or XNR_4506 | -

Genes: XNR_0159, XNR_4506

Subsystem: Phenylpropanoid biosynthesis